One subsystem of AGORA2 Salmonella enterica subsp enterica serovar Dublin str HWS51, a genome-scale metabolic model of Salmonella enterica subsp enterica serovar Dublin str HWS51, version 2.01: 36 reactions and 28 genes.

1. Cobinamide adenyltransferase, EC 2.5.1.17
   ATP + Cobinamide + H+ <-> Adenosyl cobinamide + triphosphate(5-)  (cytosol)
   Genes: BWD35_RS12930
   MetaNetX MNXR81868

2. Adenosyl cobinamide kinase, EC 2.7.1.156
   Adenosyl cobinamide + ATP -> Adenosyl cobinamide phosphate + ADP + H+  (cytosol)
   Genes: BWD35_RS09205
   MetaNetX MNXR81559

3. Adenosyl cobinamide phosphate guanyltransferase, EC 2.7.1.156
   Adenosyl cobinamide phosphate + GTP + H+ -> Adenosine-GDP-cobinamide + Diphosphate  (cytosol)
   Genes: 687860.3.3477_35.peg
   MetaNetX MNXR356

4. Adenosylcobalamin 5-phosphate synthase, EC 3.1.3.73
   Adenosine-GDP-cobinamide + N1-(alpha-D-ribosyl)-5,6-dimethylbenzimidazole -> Adenosylcobalamin + GMP + H+  (cytosol)
   Genes: 687860.3.3478_37.peg
   MetaNetX MNXR81563

5. Adenosyl cobinamide kinase (GTP), EC 2.7.1.156
   Adenosyl cobinamide + GTP -> Adenosyl cobinamide phosphate + GDP + H+  (cytosol)
   Genes: BWD35_RS09205
   MetaNetX MNXR85460

6. NADH cobIIalamin oxidoreductase, EC 1.16.1.4
   2 Cob(I)alamin + H+ + NAD+ <-> 2 Cob(II)alamin + NADH  (cytosol)
   Genes: BWD35_RS09030
   MetaNetX MNXR84736

7. precorrin-3B C17-methyltransferase, EC 2.1.1.131
   S-Adenosyl-L-methionine + cobalt-precorrin 3 -> S-Adenosyl-L-homocysteine + cobalt-precorrin 4  (cytosol)
   Genes: 687860.3.3467_9.peg or 687860.3.3468_9.peg
   MetaNetX MNXR68567

8. S adenosyl L methionine precorrin 1 C methyltransferase
   S-Adenosyl-L-methionine + Precorrin 1 <-> S-Adenosyl-L-homocysteine + dihydrosirohydrochlorin  (cytosol)
   Genes: BWD35_RS01865
   MetaNetX MNXR6043

9. S adenosyl L methionine uroporphyrinogen III C methyltransferase
   S-Adenosyl-L-methionine + Uroporphyrinogen III <-> S-Adenosyl-L-homocysteine + H+ + Precorrin 1  (cytosol)
   Genes: BWD35_RS01865
   MetaNetX MNXR5475

10. precorrin-2 C20-methyltransferase, EC 2.1.1.130
   S-Adenosyl-L-methionine + dihydrosirohydrochlorin -> S-Adenosyl-L-homocysteine + H+ + Precorrin 3 A  (cytosol)
   Genes: 687860.3.3471.peg
   MetaNetX MNXR4115

11. sirohydrochlorin dehydrogenase (NAD), EC 1.3.1.76, 2.1.1.107
   dihydrosirohydrochlorin + NAD+ -> H+ + NADH + sirohydrochlorin  (cytosol)
   Genes: 687860.3.34_1_2.peg or 687860.3.34_1_2.peg
   MetaNetX MNXR69898

12. sirohydrochlorin cobaltochelatase, irreversible, EC 4.99.1.3
   Co2+ + sirohydrochlorin -> cobalt-precorrin 2 + H+  (cytosol)
   Genes: 687860.3.3470_3.peg
   MetaNetX MNXR85382

13. sirohydrochlorin ferrochelatase, EC 2.1.1.107, 1.3.1.76, 4.99.1.4
   Fe2+ + sirohydrochlorin -> 3 H+ + Siroheme  (cytosol)
   Genes: BWD35_RS09170 or BWD35_RS01865
   MetaNetX MNXR69900

14. precorrin-4 C11-methyltransferase, EC 2.1.1.133
   S-Adenosyl-L-methionine + cobalt-precorrin 4 -> S-Adenosyl-L-homocysteine + cobalt-precorrin 5 + H+  (cytosol)
   MetaNetX MNXR68568

15. precorrin-5 C1-methyltransferase, EC 2.1.1.-
   S-Adenosyl-L-methionine + cobalt-precorrin 5 + H2O -> Acetaldehyde + S-Adenosyl-L-homocysteine + cobalt-precorrin 6 + H+  (cytosol)
   MetaNetX MNXR68569

16. precorrin-6A reductase, EC 1.3.1.54
   cobalt-precorrin 6 + H+ + NADPH -> cobalt-dihydro-precorrin 6 + NADP+  (cytosol)
   Genes: 687860.3.3469_15.peg
   MetaNetX MNXR82030

17. precorrin-6Y C5,15-methyltransferase (decarboxylating), EC 2.1.1.132
   2 S-Adenosyl-L-methionine + cobalt-dihydro-precorrin 6 -> 2 S-Adenosyl-L-homocysteine + CO2 + cobalt-precorrin 8 + H+  (cytosol)
   Genes: 687860.3.3464_21.peg
   MetaNetX MNXR71639

18. precorrin-8X methylmutase, EC 5.4.1.2
   cobalt-precorrin 8 <-> Cobyrinate  (cytosol)
   Genes: 687860.3.3462_24.peg
   MetaNetX MNXR82041

19. Cob(II)yrinate a,c-diamide synthase (glutamine-hydrolysing), EC 6.3.1.-
   2 ATP + Cobyrinate + 2 L-glutamine + H2O -> 2 ADP + Cob(II)yrinate a,c diamide + 2 L-glutamate + H+ + Diphosphate  (cytosol)
   Genes: 687860.3.3460_27.peg
   MetaNetX MNXR82083

20. cob(II)yrinic acid a,c-diamide reductase, EC 1.16.8.1
   2 Cob(II)yrinate a,c diamide + NADH -> 2 Cob(I)yrinate a,c diamide + H+ + NAD+  (cytosol)
   MetaNetX MNXR71302

21. cob(I)yrinic acid a,c-diamide adenosyltransferase, EC 2.5.1.17
   ATP + Cob(I)yrinate a,c diamide + H+ -> Adenosyl cobyrinate diamide + triphosphate(5-)  (cytosol)
   Genes: 687860.3.3445_31.peg or 687860.3.3894_29.peg
   MetaNetX MNXR82082

22. adenosylcobyric acid synthase (glutamine-hydrolysing), EC 6.3.5.10
   Adenosyl cobyrinate diamide + 4 ATP + 4 L-glutamine + 4 H2O -> adenosyl-cobyric acid + 4 ADP + 4 L-glutamate + 4 H+ + 4 phosphate  (cytosol)
   Genes: 687860.3.3476.peg
   MetaNetX MNXR81554

23. adenosylcobinamide-phosphate synthase, EC 6.3.1.10
   adenosyl-cobyric acid + 1-Aminopropan-2-ol + ATP -> Adenosyl cobinamide + ADP + H+ + phosphate  (cytosol)
   Genes: 687860.3.4854.peg
   MetaNetX MNXR81553

24. adenosylcobinamide-phosphate synthase, EC 6.3.1.10
   adenosyl-cobyric acid + D-1-Aminopropan-2-ol O-phosphate + ATP -> Adenosyl cobinamide phosphate + ADP + H+ + phosphate  (cytosol)
   Genes: 687860.3.3461_33.peg
   MetaNetX MNXR469

25. Precorrin-5 C1-methyltransferase, step 2
   S-Adenosyl-L-methionine + Cobalt-precorrin-5b -> S-Adenosyl-L-homocysteine + cobalt-precorrin 6  (cytosol)
   Genes: 687860.3.3463_13.peg
   MetaNetX MNXR71638

26. Oxygen Independent coproporphyrinogen-III oxidase, EC 1.3.99.22
   2 S-Adenosyl-L-methionine + Coproporphyrinogen III -> 2 CO2 + 2 5-Deoxyadenosine + 2 L-methionine + Protoporphyrinogen IX  (cytosol)
   Genes: BWD35_RS23785
   MetaNetX MNXR1273

27. protoporphyrinogen oxidase (anaerobic), EC 1.3.3.4
   3 Fumarate + Protoporphyrinogen IX -> Protoporphyrin + 3 Succinate  (cytosol)
   Genes: BWD35_RS23870
   MetaNetX MNXR69778

28. L threonine kinase, EC 2.7.1.177
   ATP + L-threonine -> ADP + H+ + L-Threonine O-3-phosphate  (cytosol)
   MetaNetX MNXR27465

29. threonine-phosphate decarboxylase, EC 4.1.1.81
   H+ + L-Threonine O-3-phosphate -> D-1-Aminopropan-2-ol O-phosphate + CO2  (cytosol)
   Genes: 687860.3.431.peg
   MetaNetX MNXR5061

30. precorrin-3B C17-methyltransferase, EC 2.1.1.131
   S-Adenosyl-L-methionine + Precorrin 3B -> S-Adenosyl-L-homocysteine + 3 H+ + Precorrin 4  (cytosol)
   Genes: 687860.3.3467_9.peg or 687860.3.3468_9.peg
   MetaNetX MNXR4114

31. precorrin-4 C11-methyltransferase, EC 2.1.1.133
   S-Adenosyl-L-methionine + Precorrin 4 -> S-Adenosyl-L-homocysteine + H+ + Precorrin 5  (cytosol)
   Genes: 687860.3.3466.peg
   MetaNetX MNXR4113

32. precorrin-6A reductase, EC 1.3.1.54
   H+ + NADPH + Precorrin 6A -> NADP+ + Precorrin 6B  (cytosol)
   Genes: 687860.3.3469_15.peg
   MetaNetX MNXR83575

33. precorrin-6Y C5,15-methyltransferase (decarboxylating), EC 2.1.1.132
   2 S-Adenosyl-L-methionine + Precorrin 6B -> 2 S-Adenosyl-L-homocysteine + CO2 + 2 H+ + Precorrin 8  (cytosol)
   Genes: 687860.3.3465_17.peg
   MetaNetX MNXR82040

34. precorrin-8X methylmutase, EC 5.4.1.2
   H+ + Precorrin 8 -> Hydrogenobyrinate  (cytosol)
   Genes: 687860.3.3462_24.peg
   MetaNetX MNXR83577

35. Hydrogenobyrinate  <=> Hydrogenobyrinate a,c diamide, EC 6.3.5.9, 6.3.5.11
   2 ATP + 2 L-glutamine + H2O + Hydrogenobyrinate -> 2 ADP + 2 L-glutamate + H+ + Hydrogenobyrinate a,c diamide + Diphosphate  (cytosol)
   Genes: 687860.3.3460_27.peg
   MetaNetX MNXR69835

36. alpha-ribazole 5-phosphate phosphatase, EC 3.1.3.-
   N1-(5-Phospho-alpha-D-ribosyl)-5,6-dimethylbenzimidazole + H2O -> phosphate + N1-(alpha-D-ribosyl)-5,6-dimethylbenzimidazole  (cytosol)
   Genes: BWD35_RS17185
   MetaNetX MNXR4671

Genes: 687860.3.3477_35.peg, 687860.3.4854.peg, 687860.3.3461_33.peg, 687860.3.3476.peg, BWD35_RS09205, 687860.3.3478_37.peg, BWD35_RS12930, BWD35_RS09030, 687860.3.3467_9.peg, 687860.3.3468_9.peg, 687860.3.3463_13.peg, 687860.3.3464_21.peg, 687860.3.3469_15.peg, 687860.3.3462_24.peg, BWD35_RS23785, 687860.3.3445_31.peg, 687860.3.3894_29.peg, 687860.3.3460_27.peg, BWD35_RS01865, 687860.3.3466.peg, 687860.3.3471.peg, 687860.3.3465_17.peg, BWD35_RS23870, BWD35_RS17185, 687860.3.3470_3.peg, 687860.3.34_1_2.peg, BWD35_RS09170, 687860.3.431.peg

Subsystem: Vitamin B12 metabolism